Fatty Acid Degradation in Anaplasma phagocytophilum str. HZ
Subsystem of 212042.8 (emmamglass/PATHGENN), a genome-scale metabolic model of Anaplasma phagocytophilum str. HZ. It holds 3 reactions and 3 genes.
The model file names no subsystems; reactions are grouped by the subsystem or pathway that their identifiers have in BiGG, VMH, KEGG or MetaCyc, so a group may be only a fragment of its pathway.
Gene identifiers with a prefix, such as sto:STK_00530, appear to be sequence matches in KEGG and can belong to other species.

1. primary_alcohol:NAD+ oxidoreductase (rxn05871_c), EC 1.1.1.1, 1.1.1.71
   1-Alcohol + NAD ⇌ RCHO + NADH + H+  (cytosol)
   Genes: sto:STK_00530

2. Probable Enoyl-Coa Hydratase/Isomerase (rxn34630_c), EC 4.2.1.-, 4.2.1.17, 4.2.1.55
   Crotonyl-CoA + H2O ⇌ (S)-3-Hydroxybutyryl-CoA  (cytosol)
   Genes: dex:HWD60_13890

3. Long-Chain-3-Hydroxyacyl-Coa Dehydrogenase (rxn27455_c), EC 1.1.1.211, 1.1.1.35
   (S)-3-Hydroxybutyryl-CoA + NAD ⇌ Acetoacetyl-CoA + NADH + H+  (cytosol)
   Genes: amw:U370_02815